Pathway: Fatty acid metabolism - Salinicola sp. JS01
KEGG pathway sajs01212
Organism: Salinicola sp. JS01 (Prokaryotes > Bacteria > other Gammaproteobacteria > Salinicola)
Genes are placed on KEGG's reference pathway by orthology. The organism may not use every step.
Class: Pathway map

[Fatty acid biosynthesis, elongation (module M00083, complete in this genome)]
1) Acetyl-[acyl-carrier protein] + Malonyl-[acyl-carrier protein] => Acetoacetyl-[acp]. Acetyl-[acyl-carrier protein] + Malonyl-[acyl-carrier protein] <=> Acetoacetyl-[acp] + CO2 + Acyl-carrier protein (R04355, EC 2.3.1.179, 2.3.1.41). Catalysed by 3-oxoacyl-[acyl-carrier-protein] synthase I: fabB (QO259_00295), QO259_03115; 3-oxoacyl-[acyl-carrier-protein] synthase II: fabF (QO259_07520), fabF (QO259_15495).
2) Acetoacetyl-[acp] => (3R)-3-Hydroxybutanoyl-[acyl-carrier protein]. (3R)-3-Hydroxybutanoyl-[acyl-carrier protein] + NADP+ <=> Acetoacetyl-[acp] + NADPH + H+ (R04533, EC 1.1.1.100). Catalysed by 3-oxoacyl-[acyl-carrier protein] reductase: QO259_01630, fabG (QO259_03105), QO259_04545, QO259_04550, fabG (QO259_07510), QO259_13615.
3) (3R)-3-Hydroxybutanoyl-[acyl-carrier protein] => But-2-enoyl-[acyl-carrier protein]. (3R)-3-Hydroxybutanoyl-[acyl-carrier protein] <=> But-2-enoyl-[acyl-carrier protein] + H2O (R04428, EC 4.2.1.59). Catalysed by 3-hydroxyacyl-[acyl-carrier protein] dehydratase / trans-2-decenoyl-[acyl-carrier protein] isomerase: fabA (QO259_00300); 3-hydroxyacyl-[acyl-carrier-protein] dehydratase: fabZ (QO259_14430).
4) But-2-enoyl-[acyl-carrier protein] => Butyryl-[acp]. Butyryl-[acp] + NAD+ <=> But-2-enoyl-[acyl-carrier protein] + NADH + H+ (R04429, EC 1.3.1.9). Catalysed by enoyl-[acyl-carrier protein] reductase / trans-2-enoyl-CoA reductase (NAD+): QO259_12215.
5) Butyryl-[acp] + Malonyl-[acyl-carrier protein] => 3-Oxohexanoyl-[acp]. Butyryl-[acp] + Malonyl-[acyl-carrier protein] <=> 3-Oxohexanoyl-[acp] + CO2 + Acyl-carrier protein (R04952, EC 2.3.1.179, 2.3.1.41). Catalysed by 3-oxoacyl-[acyl-carrier-protein] synthase I: fabB, QO259_03115; 3-oxoacyl-[acyl-carrier-protein] synthase II: fabF.
6) 3-Oxohexanoyl-[acp] => (3R)-3-Hydroxyhexanoyl-[acyl-carrier protein]. (3R)-3-Hydroxyhexanoyl-[acyl-carrier protein] + NADP+ <=> 3-Oxohexanoyl-[acp] + NADPH + H+ (R04953, EC 1.1.1.100). Catalysed by 3-oxoacyl-[acyl-carrier protein] reductase: QO259_01630, fabG, QO259_04545, QO259_04550, QO259_13615.
7) (3R)-3-Hydroxyhexanoyl-[acyl-carrier protein] => trans-Hex-2-enoyl-[acp]. (3R)-3-Hydroxyhexanoyl-[acyl-carrier protein] <=> trans-Hex-2-enoyl-[acp] + H2O (R04954, EC 4.2.1.59). Catalysed by 3-hydroxyacyl-[acyl-carrier protein] dehydratase / trans-2-decenoyl-[acyl-carrier protein] isomerase: fabA; 3-hydroxyacyl-[acyl-carrier-protein] dehydratase: fabZ.
8) trans-Hex-2-enoyl-[acp] => Hexanoyl-[acp]. Hexanoyl-[acp] + NAD+ <=> trans-Hex-2-enoyl-[acp] + NADH + H+ (R04955, EC 1.3.1.9). Catalysed by enoyl-[acyl-carrier protein] reductase / trans-2-enoyl-CoA reductase (NAD+): QO259_12215.
9) Hexanoyl-[acp] + Malonyl-[acyl-carrier protein] => 3-Oxooctanoyl-[acp]. Hexanoyl-[acp] + Malonyl-[acyl-carrier protein] <=> 3-Oxooctanoyl-[acp] + CO2 + Acyl-carrier protein (R04957, EC 2.3.1.179, 2.3.1.41). Catalysed by 3-oxoacyl-[acyl-carrier-protein] synthase I: fabB, QO259_03115; 3-oxoacyl-[acyl-carrier-protein] synthase II: fabF.
10) 3-Oxooctanoyl-[acp] => (3R)-3-Hydroxyoctanoyl-[acyl-carrier protein]. (3R)-3-Hydroxyoctanoyl-[acyl-carrier protein] + NADP+ <=> 3-Oxooctanoyl-[acp] + NADPH + H+ (R04536, EC 1.1.1.100). Catalysed by 3-oxoacyl-[acyl-carrier protein] reductase: QO259_01630, fabG, QO259_04545, QO259_04550, QO259_13615.
11) (3R)-3-Hydroxyoctanoyl-[acyl-carrier protein] => trans-Oct-2-enoyl-[acp]. (3R)-3-Hydroxyoctanoyl-[acyl-carrier protein] <=> trans-Oct-2-enoyl-[acp] + H2O (R04537, EC 4.2.1.59). Catalysed by 3-hydroxyacyl-[acyl-carrier protein] dehydratase / trans-2-decenoyl-[acyl-carrier protein] isomerase: fabA; 3-hydroxyacyl-[acyl-carrier-protein] dehydratase: fabZ.
12) trans-Oct-2-enoyl-[acp] => Octanoyl-[acp]. Octanoyl-[acp] + NAD+ <=> trans-Oct-2-enoyl-[acp] + NADH + H+ (R04958, EC 1.3.1.9). Catalysed by enoyl-[acyl-carrier protein] reductase / trans-2-enoyl-CoA reductase (NAD+): QO259_12215.
13) Octanoyl-[acp] + Malonyl-[acyl-carrier protein] => 3-Oxodecanoyl-[acp]. Octanoyl-[acp] + Malonyl-[acyl-carrier protein] <=> 3-Oxodecanoyl-[acp] + CO2 + Acyl-carrier protein (R04960, EC 2.3.1.179, 2.3.1.41). Catalysed by 3-oxoacyl-[acyl-carrier-protein] synthase I: fabB, QO259_03115; 3-oxoacyl-[acyl-carrier-protein] synthase II: fabF.
14) 3-Oxodecanoyl-[acp] => (3R)-3-Hydroxydecanoyl-[acyl-carrier protein]. (3R)-3-Hydroxydecanoyl-[acyl-carrier protein] + NADP+ <=> 3-Oxodecanoyl-[acp] + NADPH (R04534, EC 1.1.1.100). Catalysed by 3-oxoacyl-[acyl-carrier protein] reductase: QO259_01630, fabG, QO259_04545, QO259_04550, QO259_13615.
15) (3R)-3-Hydroxydecanoyl-[acyl-carrier protein] => trans-Dec-2-enoyl-[acp]. (3R)-3-Hydroxydecanoyl-[acyl-carrier protein] <=> trans-Dec-2-enoyl-[acp] + H2O (R04535, EC 4.2.1.59). Catalysed by 3-hydroxyacyl-[acyl-carrier protein] dehydratase / trans-2-decenoyl-[acyl-carrier protein] isomerase: fabA; 3-hydroxyacyl-[acyl-carrier-protein] dehydratase: fabZ.
16) trans-Dec-2-enoyl-[acp] => Decanoyl-[acp]. Decanoyl-[acp] + NAD+ <=> trans-Dec-2-enoyl-[acp] + NADH + H+ (R04961, EC 1.3.1.9). Catalysed by enoyl-[acyl-carrier protein] reductase / trans-2-enoyl-CoA reductase (NAD+): QO259_12215.
17) Decanoyl-[acp] + Malonyl-[acyl-carrier protein] => 3-Oxododecanoyl-[acp]. Decanoyl-[acp] + Malonyl-[acyl-carrier protein] <=> 3-Oxododecanoyl-[acp] + CO2 + Acyl-carrier protein (R04963, EC 2.3.1.179, 2.3.1.41). Catalysed by 3-oxoacyl-[acyl-carrier-protein] synthase I: fabB, QO259_03115; 3-oxoacyl-[acyl-carrier-protein] synthase II: fabF.
18) 3-Oxododecanoyl-[acp] => (3R)-3-Hydroxydodecanoyl-[acyl-carrier protein]. (3R)-3-Hydroxydodecanoyl-[acyl-carrier protein] + NADP+ <=> 3-Oxododecanoyl-[acp] + NADPH + H+ (R04964, EC 1.1.1.100). Catalysed by 3-oxoacyl-[acyl-carrier protein] reductase: QO259_01630, fabG, QO259_04545, QO259_04550, QO259_13615.
19) (3R)-3-Hydroxydodecanoyl-[acyl-carrier protein] => trans-Dodec-2-enoyl-[acp]. (3R)-3-Hydroxydodecanoyl-[acyl-carrier protein] <=> trans-Dodec-2-enoyl-[acp] + H2O (R04965, EC 4.2.1.59). Catalysed by 3-hydroxyacyl-[acyl-carrier protein] dehydratase / trans-2-decenoyl-[acyl-carrier protein] isomerase: fabA; 3-hydroxyacyl-[acyl-carrier-protein] dehydratase: fabZ.
20) trans-Dodec-2-enoyl-[acp] => Dodecanoyl-[acyl-carrier protein]. Dodecanoyl-[acyl-carrier protein] + NAD+ <=> trans-Dodec-2-enoyl-[acp] + NADH + H+ (R04724, EC 1.3.1.9). Catalysed by enoyl-[acyl-carrier protein] reductase / trans-2-enoyl-CoA reductase (NAD+): QO259_12215.
21) Dodecanoyl-[acyl-carrier protein] + Malonyl-[acyl-carrier protein] => 3-Oxotetradecanoyl-[acp]. Dodecanoyl-[acyl-carrier protein] + Malonyl-[acyl-carrier protein] <=> 3-Oxotetradecanoyl-[acp] + CO2 + Acyl-carrier protein (R04726, EC 2.3.1.179, 2.3.1.41). Catalysed by 3-oxoacyl-[acyl-carrier-protein] synthase I: fabB, QO259_03115; 3-oxoacyl-[acyl-carrier-protein] synthase II: fabF.
22) 3-Oxotetradecanoyl-[acp] => (3R)-3-Hydroxytetradecanoyl-[acyl-carrier protein]. (3R)-3-Hydroxytetradecanoyl-[acyl-carrier protein] + NADP+ <=> 3-Oxotetradecanoyl-[acp] + NADPH + H+ (R04566, EC 1.1.1.100). Catalysed by 3-oxoacyl-[acyl-carrier protein] reductase: QO259_01630, fabG, QO259_04545, QO259_04550, QO259_13615.
23) (3R)-3-Hydroxytetradecanoyl-[acyl-carrier protein] => trans-Tetradec-2-enoyl-[acp]. (3R)-3-Hydroxytetradecanoyl-[acyl-carrier protein] <=> trans-Tetradec-2-enoyl-[acp] + H2O (R04568, EC 4.2.1.59). Catalysed by 3-hydroxyacyl-[acyl-carrier protein] dehydratase / trans-2-decenoyl-[acyl-carrier protein] isomerase: fabA; 3-hydroxyacyl-[acyl-carrier-protein] dehydratase: fabZ.
24) trans-Tetradec-2-enoyl-[acp] => Tetradecanoyl-[acp]. Tetradecanoyl-[acp] + NAD+ <=> trans-Tetradec-2-enoyl-[acp] + NADH + H+ (R04966, EC 1.3.1.9). Catalysed by enoyl-[acyl-carrier protein] reductase / trans-2-enoyl-CoA reductase (NAD+): QO259_12215.
25) Tetradecanoyl-[acp] + Malonyl-[acyl-carrier protein] => 3-Oxohexadecanoyl-[acp]. Tetradecanoyl-[acp] + Malonyl-[acyl-carrier protein] <=> 3-Oxohexadecanoyl-[acp] + CO2 + Acyl-carrier protein (R04968, EC 2.3.1.179, 2.3.1.41). Catalysed by 3-oxoacyl-[acyl-carrier-protein] synthase I: fabB, QO259_03115; 3-oxoacyl-[acyl-carrier-protein] synthase II: fabF.
26) 3-Oxohexadecanoyl-[acp] => (3R)-3-Hydroxypalmitoyl-[acyl-carrier protein]. (3R)-3-Hydroxypalmitoyl-[acyl-carrier protein] + NADP+ <=> 3-Oxohexadecanoyl-[acp] + NADPH + H+ (R04543, EC 1.1.1.100). Catalysed by 3-oxoacyl-[acyl-carrier protein] reductase: QO259_01630, fabG, QO259_04545, QO259_04550, QO259_13615.
27) (3R)-3-Hydroxypalmitoyl-[acyl-carrier protein] => trans-Hexadec-2-enoyl-[acp]. (3R)-3-Hydroxypalmitoyl-[acyl-carrier protein] <=> trans-Hexadec-2-enoyl-[acp] + H2O (R04544, EC 4.2.1.59). Catalysed by 3-hydroxyacyl-[acyl-carrier protein] dehydratase / trans-2-decenoyl-[acyl-carrier protein] isomerase: fabA; 3-hydroxyacyl-[acyl-carrier-protein] dehydratase: fabZ.
28) trans-Hexadec-2-enoyl-[acp] => Hexadecanoyl-[acp]. Hexadecanoyl-[acp] + NAD+ <=> trans-Hexadec-2-enoyl-[acp] + NADH + H+ (R04969, EC 1.3.1.9). Catalysed by enoyl-[acyl-carrier protein] reductase / trans-2-enoyl-CoA reductase (NAD+): QO259_12215.

[Fatty acid biosynthesis, initiation (module M00082, complete in this genome)]
1) Acetyl-CoA => Malonyl-CoA. ATP + Acetyl-CoA + HCO3- <=> ADP + Orthophosphate + Malonyl-CoA (R00742, EC 6.4.1.2). Catalysed by acetyl-CoA carboxylase, biotin carboxylase subunit: accC (QO259_05800); acetyl-CoA carboxylase carboxyl transferase subunit alpha: QO259_14405; acetyl-CoA carboxylase carboxyl transferase subunit beta: accD (QO259_10770); acetyl-CoA carboxylase biotin carboxyl carrier protein: accB (QO259_05805).
2) Malonyl-CoA => Malonyl-[acyl-carrier protein]. Malonyl-CoA + Acyl-carrier protein <=> CoA + Malonyl-[acyl-carrier protein] (R01626, EC 2.3.1.39). Catalysed by [acyl-carrier-protein] S-malonyltransferase: fabD (QO259_07505).
3) From the substrate of step 1: Acetyl-CoA => Acetyl-[acyl-carrier protein]. Reaction R01624. No gene is listed for this step.
4) Acetyl-[acyl-carrier protein] + Malonyl-[acyl-carrier protein] => Acetoacetyl-[acp]. Reaction R04355 (fabB, QO259_03115, fabF), as in step 1 of module M00083.
Alternative to steps 3-4: Acetyl-CoA + Malonyl-[acyl-carrier protein] => Acetoacetyl-[acp]. Acetyl-CoA + Malonyl-[acyl-carrier protein] <=> Acetoacetyl-[acp] + CoA + CO2 (R10707, EC 2.3.1.180). Catalysed by acetoacetyl-[acyl-carrier protein] synthase: QO259_01700.

[beta-Oxidation (module M00087, partly present)]
1) Palmitoyl-CoA => trans-Hexadec-2-enoyl-CoA. Palmitoyl-CoA + FAD <=> trans-Hexadec-2-enoyl-CoA + FADH2 (R01279, EC 1.3.8.7). Catalysed by acyl-CoA dehydrogenase: QO259_05860.
2) trans-Hexadec-2-enoyl-CoA <=> (S)-3-Hydroxyhexadecanoyl-CoA. Reaction R04738. No gene is listed for this step.
3) (S)-3-Hydroxyhexadecanoyl-CoA <=> 3-Oxopalmitoyl-CoA. Reaction R04737. No gene is listed for this step.
4) 3-Oxopalmitoyl-CoA <=> Tetradecanoyl-CoA + Acetyl-CoA. Tetradecanoyl-CoA + Acetyl-CoA <=> CoA + 3-Oxopalmitoyl-CoA (R03991, EC 2.3.1.16). Catalysed by acetyl-CoA acyltransferase: fadA (QO259_06785).
5) Tetradecanoyl-CoA => trans-Tetradec-2-enoyl-CoA. Tetradecanoyl-CoA + FAD <=> trans-Tetradec-2-enoyl-CoA + FADH2 (R03990, EC 1.3.8.7). Catalysed by acyl-CoA dehydrogenase: QO259_05860.
6) trans-Tetradec-2-enoyl-CoA <=> (S)-3-Hydroxytetradecanoyl-CoA. Reaction R04740. No gene is listed for this step.
7) (S)-3-Hydroxytetradecanoyl-CoA <=> 3-Oxotetradecanoyl-CoA. Reaction R04739. No gene is listed for this step.
8) 3-Oxotetradecanoyl-CoA <=> Lauroyl-CoA + Acetyl-CoA. Lauroyl-CoA + Acetyl-CoA <=> CoA + 3-Oxotetradecanoyl-CoA (R03858, EC 2.3.1.16). Catalysed by acetyl-CoA acyltransferase: fadA.
9) Lauroyl-CoA => 2-trans-Dodecenoyl-CoA. Lauroyl-CoA + FAD <=> 2-trans-Dodecenoyl-CoA + FADH2 (R03857, EC 1.3.8.7). Catalysed by acyl-CoA dehydrogenase: QO259_05860.
10) 2-trans-Dodecenoyl-CoA <=> (S)-3-Hydroxydodecanoyl-CoA. Reaction R04170. No gene is listed for this step.
11) (S)-3-Hydroxydodecanoyl-CoA <=> 3-Oxododecanoyl-CoA. Reaction R04741. No gene is listed for this step.
12) 3-Oxododecanoyl-CoA <=> Decanoyl-CoA + Acetyl-CoA. Decanoyl-CoA + Acetyl-CoA <=> CoA + 3-Oxododecanoyl-CoA (R04742, EC 2.3.1.16). Catalysed by acetyl-CoA acyltransferase: fadA.
13) Decanoyl-CoA => trans-Dec-2-enoyl-CoA. Decanoyl-CoA + FAD <=> trans-Dec-2-enoyl-CoA + FADH2 (R04754, EC 1.3.8.7). Catalysed by acyl-CoA dehydrogenase: QO259_05860.
14) trans-Dec-2-enoyl-CoA <=> (S)-Hydroxydecanoyl-CoA. Reaction R04744. No gene is listed for this step.
15) (S)-Hydroxydecanoyl-CoA <=> 3-Oxodecanoyl-CoA. Reaction R04743. No gene is listed for this step.
16) 3-Oxodecanoyl-CoA <=> Octanoyl-CoA + Acetyl-CoA. Octanoyl-CoA + Acetyl-CoA <=> CoA + 3-Oxodecanoyl-CoA (R03778, EC 2.3.1.16). Catalysed by acetyl-CoA acyltransferase: fadA.
17) Octanoyl-CoA => trans-Oct-2-enoyl-CoA. Octanoyl-CoA + FAD <=> trans-Oct-2-enoyl-CoA + FADH2 (R03777, EC 1.3.8.7). Catalysed by acyl-CoA dehydrogenase: QO259_05860.
18) trans-Oct-2-enoyl-CoA <=> (S)-3-Hydroxyoctanoyl-CoA. Reaction R04746. No gene is listed for this step.
19) (S)-3-Hydroxyoctanoyl-CoA <=> 3-Oxooctanoyl-CoA. Reaction R04745. No gene is listed for this step.
20) 3-Oxooctanoyl-CoA <=> Hexanoyl-CoA + Acetyl-CoA. Hexanoyl-CoA + Acetyl-CoA <=> CoA + 3-Oxooctanoyl-CoA (R04747, EC 2.3.1.16). Catalysed by acetyl-CoA acyltransferase: fadA.
21) Hexanoyl-CoA => trans-Hex-2-enoyl-CoA. Hexanoyl-CoA + FAD <=> trans-Hex-2-enoyl-CoA + FADH2 (R04751, EC 1.3.8.7). Catalysed by acyl-CoA dehydrogenase: QO259_05860.
22) trans-Hex-2-enoyl-CoA <=> (S)-Hydroxyhexanoyl-CoA. Reaction R04749. No gene is listed for this step.
23) (S)-Hydroxyhexanoyl-CoA <=> 3-Oxohexanoyl-CoA. Reaction R04748. No gene is listed for this step.
24) 3-Oxohexanoyl-CoA <=> Butanoyl-CoA + Acetyl-CoA. Acetyl-CoA + Butanoyl-CoA <=> CoA + 3-Oxohexanoyl-CoA (R01177, EC 2.3.1.16, 2.3.1.9). Catalysed by acetyl-CoA C-acetyltransferase: QO259_01465, QO259_03210, QO259_18450; acetyl-CoA acyltransferase: fadA.
25) Butanoyl-CoA <=> Crotonoyl-CoA. Butanoyl-CoA + FAD <=> FADH2 + Crotonoyl-CoA (R01175, EC 1.3.8.7). Catalysed by acyl-CoA dehydrogenase: QO259_05860.
26) Crotonoyl-CoA <=> (S)-3-Hydroxybutanoyl-CoA. Reaction R03026. No gene is listed for this step.
27) (S)-3-Hydroxybutanoyl-CoA <=> Acetoacetyl-CoA. Reaction R01975. No gene is listed for this step.
28) Acetoacetyl-CoA <=> Acetyl-CoA. 2 Acetyl-CoA <=> CoA + Acetoacetyl-CoA (R00238, EC 2.3.1.16, 2.3.1.9). Catalysed by acetyl-CoA C-acetyltransferase: QO259_01465, QO259_03210, QO259_18450; acetyl-CoA acyltransferase: fadA.

[Further reactions]
Hexadecanoic acid => Palmitoyl-CoA. ATP + Hexadecanoic acid + CoA <=> AMP + Palmitoyl-CoA + Diphosphate (R01280, EC 6.2.1.3). Catalysed by long-chain-fatty-acid---CoA ligase: QO259_06595, QO259_12970.
Hexadecanoyl-[acp] => 3-Oxostearoyl-[acp]. Hexadecanoyl-[acp] + Malonyl-[acyl-carrier protein] <=> 3-Oxostearoyl-[acp] + Acyl-carrier protein + CO2 (R07762, EC 2.3.1.179, 2.3.1.41). Catalysed by 3-oxoacyl-[acyl-carrier-protein] synthase I: fabB, QO259_03115; 3-oxoacyl-[acyl-carrier-protein] synthase II: fabF.
3-Oxostearoyl-[acp] => (3R)-3-Hydroxyoctadecanoyl-[acyl-carrier protein]. 3-Oxostearoyl-[acp] + NADPH + H+ <=> (3R)-3-Hydroxyoctadecanoyl-[acyl-carrier protein] + NADP+ (R07763, EC 1.1.1.100). Catalysed by 3-oxoacyl-[acyl-carrier protein] reductase: QO259_01630, fabG, QO259_04545, QO259_04550, QO259_13615.
(3R)-3-Hydroxyoctadecanoyl-[acyl-carrier protein] => (2E)-Octadecenoyl-[acp]. (3R)-3-Hydroxyoctadecanoyl-[acyl-carrier protein] <=> (2E)-Octadecenoyl-[acp] + H2O (R07764, EC 2.3.1.-, 4.2.1.-). Catalysed by 3-hydroxyacyl-[acyl-carrier-protein] dehydratase: fabZ.

[Modules complete in this genome]
beta-Oxidation, acyl-CoA synthesis (M00086)
Fatty acid biosynthesis, initiation (M00082)
Fatty acid biosynthesis, elongation (M00083)
